One subsystem of blankName (SysBioChalmers/Yarrowia_Multifactor), a genome-scale metabolic model of Yarrowia lipolytica CLIB122: 54 reactions and 1 gene.

reaction | equation | compartment | EC | gene rule | PMID
laurate transport, cytoplasm-ER membrane | laurate [cytoplasm] ⇌ laurate [endoplasmic reticulum membrane] | several | - | - | -
myristate transport, cytoplasm-ER membrane | myristate [cytoplasm] ⇌ myristate [endoplasmic reticulum membrane] | several | - | - | -
palmitate transport, cytoplasm-ER membrane | palmitate [cytoplasm] ⇌ palmitate [endoplasmic reticulum membrane] | several | - | - | -
palmitoleate transport, cytoplasm-ER membrane | palmitoleate [cytoplasm] ⇌ palmitoleate [endoplasmic reticulum membrane] | several | - | - | -
stearate transport, cytoplasm-ER membrane | stearate [cytoplasm] ⇌ stearate [endoplasmic reticulum membrane] | several | - | - | -
oleate transport, cytoplasm-ER membrane | oleate [cytoplasm] ⇌ oleate [endoplasmic reticulum membrane] | several | - | - | -
malonyl-CoA transport, cytoplasm-ER membrane | malonyl-CoA [cytoplasm] ⇌ malonyl-CoA [endoplasmic reticulum membrane] | several | - | - | -
lauroyl-CoA transport, cytoplasm-ER membrane | lauroyl-CoA [cytoplasm] ⇌ lauroyl-CoA [endoplasmic reticulum membrane] | several | - | - | -
myristoyl-CoA transport, cytoplasm-ER membrane | myristoyl-CoA [cytoplasm] ⇌ myristoyl-CoA [endoplasmic reticulum membrane] | several | - | - | -
palmitoyl-CoA transport, cytoplasm-ER membrane | palmitoyl-CoA [cytoplasm] ⇌ palmitoyl-CoA [endoplasmic reticulum membrane] | several | - | - | -
palmitoleoyl-CoA transport, cytoplasm-ER membrane | palmitoleoyl-CoA [cytoplasm] ⇌ palmitoleoyl-CoA [endoplasmic reticulum membrane] | several | - | - | -
stearoyl-CoA transport, cytoplasm-ER membrane | stearoyl-CoA [cytoplasm] ⇌ stearoyl-CoA [endoplasmic reticulum membrane] | several | - | - | -
oleoyl-CoA transport, cytoplasm-ER membrane | oleoyl-CoA [cytoplasm] ⇌ oleoyl-CoA [endoplasmic reticulum membrane] | several | - | - | -
icosanoyl-CoA transport, cytoplasm-ER membrane | icosanoyl-CoA [cytoplasm] ⇌ icosanoyl-CoA [endoplasmic reticulum membrane] | several | - | - | -
docosanoyl-CoA transport, cytoplasm-ER membrane | docosanoyl-CoA [cytoplasm] ⇌ docosanoyl-CoA [endoplasmic reticulum membrane] | several | - | - | -
tetracosanoyl-CoA transport, cytoplasm-ER membrane | tetracosanoyl-CoA [cytoplasm] ⇌ tetracosanoyl-CoA [endoplasmic reticulum membrane] | several | - | - | -
hexacosanoyl-CoA transport, cytoplasm-ER membrane | hexacosanoyl-CoA [cytoplasm] ⇌ hexacosanoyl-CoA [endoplasmic reticulum membrane] | several | - | - | -
H+ transport, cytoplasm-ER membrane | H+_p+1 [cytoplasm] ⇌ H+_p+1 [endoplasmic reticulum membrane] | several | - | - | -
H2O transport, cytoplasm-ER membrane | H2O [cytoplasm] ⇌ H2O [endoplasmic reticulum membrane] | several | - | - | -
CO2 transport, cytoplasm-ER membrane | carbon dioxide [cytoplasm] ⇌ carbon dioxide [endoplasmic reticulum membrane] | several | - | - | -
coenzyme A transport, cytoplasm-ER membrane | coenzyme A [cytoplasm] ⇌ coenzyme A [endoplasmic reticulum membrane] | several | - | - | -
NADPH transport, cytoplasm-ER membrane | NADPH [cytoplasm] ⇌ NADPH [endoplasmic reticulum membrane] | several | - | - | -
NADP(+) transport, cytoplasm-ER membrane | NADP(+) [cytoplasm] ⇌ NADP(+) [endoplasmic reticulum membrane] | several | - | - | -
O2 transport, cytoplasm-ER membrane | oxygen [cytoplasm] ⇌ oxygen [endoplasmic reticulum membrane] | several | - | - | -
NADH transport, cytoplasm-ER membrane | NADH [cytoplasm] ⇌ NADH [endoplasmic reticulum membrane] | several | - | - | -
NAD transport, cytoplasm-ER membrane | NAD [cytoplasm] ⇌ NAD [endoplasmic reticulum membrane] | several | - | - | -
glycerol 3-phosphate transport, cytoplasm-ER membrane | glycerol 3-phosphate [cytoplasm] ⇌ glycerol 3-phosphate [endoplasmic reticulum membrane] | several | - | - | -
dihydroxyacetone phosphate transport, cytoplasm-ER membrane | dihydroxyacetone phosphate [cytoplasm] ⇌ dihydroxyacetone phosphate [endoplasmic reticulum membrane] | several | - | - | -
diphosphate transport, cytoplasm-ER membrane | diphosphate [cytoplasm] ⇌ diphosphate [endoplasmic reticulum membrane] | several | - | - | -
phosphate transport, cytoplasm-ER membrane | phosphate [cytoplasm] ⇌ phosphate [endoplasmic reticulum membrane] | several | - | - | -
CTP transport, cytoplasm-ER membrane | CTP [cytoplasm] ⇌ CTP [endoplasmic reticulum membrane] | several | - | - | -
CDP transport, cytoplasm-ER membrane | CDP [cytoplasm] ⇌ CDP [endoplasmic reticulum membrane] | several | - | - | -
CMP transport, cytoplasm-ER membrane | CMP [cytoplasm] ⇌ CMP [endoplasmic reticulum membrane] | several | - | - | -
CDP-ethanolamine transport, cytoplasm-ER membrane | CDP-ethanolamine [cytoplasm] ⇌ CDP-ethanolamine [endoplasmic reticulum membrane] | several | - | - | -
CDP-choline transport, cytoplasm-ER membrane | CDP-choline [cytoplasm] ⇌ CDP-choline [endoplasmic reticulum membrane] | several | - | - | -
ATP transport, cytoplasm-ER membrane | ATP [cytoplasm] ⇌ ATP [endoplasmic reticulum membrane] | several | - | - | -
AMP transport, cytoplasm-ER membrane | AMP [cytoplasm] ⇌ AMP [endoplasmic reticulum membrane] | several | - | - | -
L-serine transport, cytoplasm-ER membrane | L-serine [cytoplasm] ⇌ L-serine [endoplasmic reticulum membrane] | several | - | - | -
myo-inositol transport, cytoplasm-ER membrane | myo-inositol [cytoplasm] ⇌ myo-inositol [endoplasmic reticulum membrane] | several | - | - | -
S-adenosyl-L-methionine transport, cytoplasm-ER membrane | S-adenosyl-L-methionine [cytoplasm] ⇌ S-adenosyl-L-methionine [endoplasmic reticulum membrane] | several | - | - | -
S-adenosyl-L-homocysteine transport, cytoplasm-ER membrane | S-adenosyl-L-homocysteine [cytoplasm] ⇌ S-adenosyl-L-homocysteine [endoplasmic reticulum membrane] | several | - | - | -
episterol transport, cytoplasm-ER membrane | episterol [cytoplasm] ⇌ episterol [endoplasmic reticulum membrane] | several | - | - | -
fecosterol transport, cytoplasm-ER membrane | fecosterol [cytoplasm] ⇌ fecosterol [endoplasmic reticulum membrane] | several | - | - | -
lanosterol transport, cytoplasm-ER membrane | lanosterol [cytoplasm] ⇌ lanosterol [endoplasmic reticulum membrane] | several | - | - | -
ergosterol transport, cytoplasm-ER membrane | ergosterol [cytoplasm] ⇌ ergosterol [endoplasmic reticulum membrane] | several | - | - | -
zymosterol transport, cytoplasm-ER membrane | zymosterol [cytoplasm] ⇌ zymosterol [endoplasmic reticulum membrane] | several | - | - | -
sn-glycero-3-phosphocholine transport, ER membrane-cytoplasm | sn-glycero-3-phosphocholine [endoplasmic reticulum membrane] ⇌ sn-glycero-3-phosphocholine [cytoplasm] | several | - | - | -
phosphatidyl-L-serine transport, ER membrane-cytoplasm | phosphatidyl-L-serine [endoplasmic reticulum membrane] ⇌ phosphatidyl-L-serine [cytoplasm] | several | - | - | -
phosphatidylcholine transport, ER membrane-cytoplasm | phosphatidylcholine [endoplasmic reticulum membrane] ⇌ phosphatidylcholine [cytoplasm] | several | - | - | -
phosphatidylethanolamine transport, ER membrane-cytoplasm | phosphatidylethanolamine [endoplasmic reticulum membrane] ⇌ phosphatidylethanolamine [cytoplasm] | several | - | - | -
triglyceride transport, ER membrane-cytoplasm | triglyceride [endoplasmic reticulum membrane] ⇌ triglyceride [cytoplasm] | several | - | - | -
diglyceride transport, cytoplasm-ER membrane | diglyceride [cytoplasm] ⇌ diglyceride [endoplasmic reticulum membrane] | several | - | - | -
1-phosphatidyl-1D-myo-inositol transport, cytoplasm-ER membrane | 1-phosphatidyl-1D-myo-inositol [cytoplasm] ⇌ 1-phosphatidyl-1D-myo-inositol [endoplasmic reticulum membrane] | several | - | - | -
linoleoyl-CoA transport, cytoplasm-ER membrane | linoleoyl-CoA [cytoplasm] ⇌ linoleoyl-CoA [endoplasmic reticulum membrane] | several | - | YALI0C04092g | -

Subsystem: Transport, ER membrane